Pathway: Glycine, serine and threonine metabolism - Mycobacterium tuberculosis variant microti
KEGG pathway mmic00260
Organism: Mycobacterium tuberculosis variant microti (Prokaryotes > Bacteria > Actinomycetota > Mycobacterium)
Genes are placed on KEGG's reference pathway by orthology. The organism may not use every step.
Class: Metabolism > Amino acid metabolism

Serine is derived from 3-phospho-D-glycerate, an intermediate of glycolysis, and glycine is derived from serine. Threonine is an essential amino acid, which animals cannot synthesize. In bacteria and plants, threonine is derived from aspartate.

Threonine biosynthesis, aspartate => homoserine => threonine (module M00018, complete in this genome)
Step 1: L-Aspartate => 4-Phospho-L-aspartate. ATP + L-Aspartate <=> ADP + 4-Phospho-L-aspartate (R00480, EC 2.7.2.4). Catalysed by aspartate kinase: RN08_4091.
Step 2: 4-Phospho-L-aspartate => L-Aspartate 4-semialdehyde. L-Aspartate 4-semialdehyde + Orthophosphate + NADP+ <=> 4-Phospho-L-aspartate + NADPH + H+ (R02291, EC 1.2.1.11). Catalysed by aspartate-semialdehyde dehydrogenase: RN08_4090.
Step 3: L-Aspartate 4-semialdehyde <=> L-Homoserine. L-Homoserine + NAD+ <=> L-Aspartate 4-semialdehyde + NADH + H+ (R01773, EC 1.1.1.3). Catalysed by homoserine dehydrogenase: RN08_1448. Alternatively: L-Homoserine + NADP+ <=> L-Aspartate 4-semialdehyde + NADPH + H+ (R01775, EC 1.1.1.3). Catalysed by homoserine dehydrogenase: RN08_1448.
Step 4: L-Homoserine => O-Phospho-L-homoserine. ATP + L-Homoserine <=> ADP + O-Phospho-L-homoserine (R01771, EC 2.7.1.39). Catalysed by homoserine kinase: RN08_1451.
Step 5: O-Phospho-L-homoserine => L-Threonine. O-Phospho-L-homoserine + H2O <=> L-Threonine + Orthophosphate (R01466, EC 4.2.3.1). Catalysed by threonine synthase: RN08_1449.

Serine biosynthesis, glycerate-3P => serine (module M00020, complete in this genome)
Step 1: 3-Phospho-D-glycerate <=> 3-Phosphonooxypyruvate. 3-Phospho-D-glycerate + NAD+ <=> 3-Phosphonooxypyruvate + NADH + H+ (R01513, EC 1.1.1.95). Catalysed by D-3-phosphoglycerate dehydrogenase / 2-oxoglutarate reductase: RN08_0809, RN08_3306.
Step 2: 3-Phosphonooxypyruvate <=> O-Phospho-L-serine. O-Phospho-L-serine + 2-Oxoglutarate <=> 3-Phosphonooxypyruvate + L-Glutamate (R04173, EC 2.6.1.52). Catalysed by phosphoserine aminotransferase: RN08_0982.
Step 3: O-Phospho-L-serine => L-Serine. O-Phospho-L-serine + H2O <=> L-Serine + Orthophosphate (R00582, EC 3.1.3.3). Catalysed by phosphoserine phosphatase: RN08_3353.

Glycine cleavage system (module M00621, complete in this genome)
Step 1: Glycine + Lipoylprotein <=> [Protein]-S8-aminomethyldihydrolipoyllysine + CO2 (R03425, EC 1.4.4.2). Catalysed by glycine cleavage system P protein (glycine dehydrogenase): RN08_2036.
Step 2: [Protein]-S8-aminomethyldihydrolipoyllysine + Tetrahydrofolate <=> Dihydrolipoylprotein + 5,10-Methylenetetrahydrofolate + Ammonia (R04125, EC 2.1.2.10). Catalysed by glycine cleavage system T protein (aminomethyltransferase): RN08_2454.
Step 3: Dihydrolipoylprotein => Lipoylprotein. Dihydrolipoylprotein + NAD+ <=> Lipoylprotein + NADH + H+ (R03815, EC 1.8.1.4). Catalysed by dihydrolipoyl dehydrogenase: RN08_0515.
Step 4: From the substrate of step 2: Glycine + Tetrahydrofolate => Ammonia + 5,10-Methylenetetrahydrofolate. Glycine + Tetrahydrofolate + NAD+ <=> 5,10-Methylenetetrahydrofolate + Ammonia + CO2 + NADH + H+ (R01221, EC 1.4.1.27). Catalysed by glycine cleavage system P protein (glycine dehydrogenase): RN08_2036; dihydrolipoyl dehydrogenase: RN08_0515; glycine cleavage system T protein (aminomethyltransferase): RN08_2454; glycine cleavage system H protein: RN08_2031.

Further reactions
  Glycine <=> L-Serine. 5,10-Methylenetetrahydrofolate + Glycine + H2O <=> Tetrahydrofolate + L-Serine (R00945, EC 2.1.2.1). Catalysed by glycine hydroxymethyltransferase: RN08_0083, RN08_1228.
  L-Serine => Pyruvate. L-Serine <=> Pyruvate + Ammonia (R00220, EC 4.3.1.17, 4.3.1.19). Catalysed by L-serine dehydratase: RN08_0081; threonine dehydratase: RN08_1748.
  Glycine => Glyoxylate. Glycine + H2O + Oxygen <=> Glyoxylate + Ammonia + Hydrogen peroxide (R00366, EC 1.4.3.3). Catalysed by D-amino-acid oxidase: RN08_2116.
  Aminoacetone => Methylglyoxal. Aminoacetone + H2O + Oxygen <=> Methylglyoxal + Ammonia + Hydrogen peroxide (R02529, EC 1.4.3.4). Catalysed by monoamine oxidase: RN08_3493.
  L-Threonine => 2-Oxobutanoate. L-Threonine <=> 2-Oxobutanoate + Ammonia (R00996, EC 4.3.1.19). Catalysed by threonine dehydratase: RN08_1748.
  L-Serine => Phosphatidylserine. CDP-diacylglycerol + L-Serine <=> CMP + Phosphatidylserine (R01800, EC 2.7.8.8). Catalysed by CDP-diacylglycerol---serine O-phosphatidyltransferase: RN08_0488.
  L-Serine => L-Tryptophan. L-Serine + Indoleglycerol phosphate <=> L-Tryptophan + D-Glyceraldehyde 3-phosphate + H2O (R02722, EC 4.2.1.20). Catalysed by tryptophan synthase alpha chain: RN08_1786; tryptophan synthase beta chain: RN08_1785.
  D-Glycerate => 2-Phospho-D-glycerate. D-Glycerate + ATP <=> 2-Phospho-D-glycerate + ADP (R08572, EC 2.7.1.165). Catalysed by glycerate 2-kinase: RN08_2447.
  2-Phospho-D-glycerate <=> 3-Phospho-D-glycerate (R01518, EC 5.4.2.11). Catalysed by 2,3-bisphosphoglycerate-dependent phosphoglycerate mutase: RN08_0543.

Compounds on the reference map, across all species
CO2; Ammonia; Pyruvate; Glycine; Glyoxylate; L-Aspartate; L-Serine; L-Tryptophan; L-Cysteine; Tetrahydrofolate; 2-Oxobutanoate; Choline; 5,10-Methylenetetrahydrofolate; Hydroxypyruvate; L-Threonine; 3-Phospho-D-glycerate; Sarcosine; D-Glycerate; L-Homoserine; Creatine; 5-Aminolevulinate; L-Aspartate 4-semialdehyde; Methylglyoxal; Betaine aldehyde; Guanidinoacetate; 2-Phospho-D-glycerate; Betaine; D-Serine; 1,3-Diaminopropane; O-Phospho-L-serine; N,N-Dimethylglycine; O-Phospho-L-homoserine; [Protein]-S8-aminomethyldihydrolipoyllysine; Aminoacetone; Lipoylprotein; L-Cystathionine; Phosphatidylserine; Dihydrolipoylprotein; 4-Phospho-L-aspartate; (R)-1-Aminopropan-2-ol; 3-Phosphonooxypyruvate; L-2,4-Diaminobutanoate; L-2-Amino-3-oxobutanoic acid; L-Allothreonine; Ectoine; N(gamma)-Acetyldiaminobutyrate; 5-Hydroxyectoine; N(alpha)-Acetyl-L-2,4-diaminobutyrate

Modules complete in this genome
  Serine biosynthesis, glycerate-3P => serine (M00020)
  Threonine biosynthesis, aspartate => homoserine => threonine (M00018)
  Glycine cleavage system (M00621)

Related pathways
  Glycolysis / Gluconeogenesis; Citrate cycle (TCA cycle); Purine metabolism; Alanine, aspartate and glutamate metabolism; Cysteine and methionine metabolism; Valine, leucine and isoleucine biosynthesis; Lysine biosynthesis; Arginine and proline metabolism; Cyanoamino acid metabolism; D-Amino acid metabolism; Glycerophospholipid metabolism; Sphingolipid metabolism; Pyruvate metabolism; Glyoxylate and dicarboxylate metabolism; Propanoate metabolism; Methane metabolism; Porphyrin metabolism; Sulfur metabolism
